blankName (saracardoso/Metabolic_Models): Acyl-CoA hydrolysis
Organism: Homo sapiens
62 reactions and 8 genes.

reaction | equation | compartment | EC | gene rule | PMID
MAR00154 | H2O + propanoyl-CoA -> CoA + H+ + propanoate | cytosol | 3.1.2.2 | ACOT7 or ACOT2 or ACOT9 or BAAT or ACOT4 or ACOT1 or ACOT6 | 11013297, 11013297
MAR00189 | H2O + lauroyl-CoA -> CoA + H+ + lauric acid | cytosol | 3.1.2.2 | ACOT7 or ACOT2 or BAAT or ACOT4 or ACOT1 or ACOT6 | - Closed in the default model.
MAR00193 | H2O + tridecanoyl-CoA -> CoA + H+ + tridecylic acid | cytosol | 3.1.2.2 | ACOT7 or ACOT2 or BAAT or ACOT4 or ACOT1 or ACOT6 | - Closed in the default model.
MAR00197 | H2O + myristoyl-CoA -> CoA + H+ + myristic acid | cytosol | 3.1.2.2 | ACOT7 or ACOT2 or BAAT or ACOT4 or ACOT1 or ACOT6 | - Closed in the default model.
MAR00201 | (9E)-tetradecenoyl-CoA + H2O -> (9E)-tetradecenoic acid + CoA + H+ | cytosol | 3.1.2.2 | ACOT7 or ACOT2 or BAAT or ACOT4 or ACOT1 or ACOT6 | - Closed in the default model.
MAR00206 | (7Z)-tetradecenoyl-CoA + H2O -> (7Z)-tetradecenoic acid + CoA + H+ | cytosol | 3.1.2.2 | ACOT7 or ACOT2 or BAAT or ACOT4 or ACOT1 or ACOT6 | - Closed in the default model.
MAR00210 | 5-tetradecenoyl-CoA + H2O -> CoA + H+ + physeteric acid | cytosol | 3.1.2.2 | ACOT7 or ACOT2 or BAAT or ACOT4 or ACOT1 or ACOT6 | - Closed in the default model.
MAR00214 | H2O + pentadecanoyl-CoA -> CoA + H+ + pentadecylic acid | cytosol | 3.1.2.2 | ACOT7 or ACOT2 or BAAT or ACOT4 or ACOT1 or ACOT6 | - Closed in the default model.
MAR00223 | H2O + palmitoyl-CoA -> CoA + H+ + palmitate | cytosol | 3.1.2.2 | ACOT7 or ACOT2 or BAAT or ACOT4 or ACOT1 or ACOT6 | - Closed in the default model.
MAR00230 | H2O + palmitoleoyl-CoA -> CoA + H+ + palmitolate | cytosol | 3.1.2.2 | ACOT7 or ACOT2 or BAAT or ACOT4 or ACOT1 or ACOT6 | - Closed in the default model.
MAR00234 | 7-hexadecenoyl-CoA + H2O -> 7-palmitoleic acid + CoA + H+ | cytosol | 3.1.2.2 | ACOT7 or ACOT2 or BAAT or ACOT4 or ACOT1 or ACOT6 | - Closed in the default model.
MAR00238 | H2O + heptadecanoyl-CoA -> CoA + H+ + margaric acid | cytosol | 3.1.2.2 | ACOT7 or ACOT2 or BAAT or ACOT4 or ACOT1 or ACOT6 | - Closed in the default model.
MAR00242 | (10Z)-heptadecenoyl-CoA + H2O -> (10Z)-heptadecenoic acid + CoA + H+ | cytosol | 3.1.2.2 | ACOT7 or ACOT2 or BAAT or ACOT4 or ACOT1 or ACOT6 | - Closed in the default model.
MAR00246 | 9-heptadecenoyl-CoA + H2O -> 9-heptadecylenic acid + CoA + H+ | cytosol | 3.1.2.2 | ACOT7 or ACOT2 or BAAT or ACOT4 or ACOT1 or ACOT6 | - Closed in the default model.
MAR00250 | H2O + stearoyl-CoA -> CoA + H+ + stearate | cytosol | 3.1.2.2 | ACOT7 or ACOT2 or BAAT or ACOT4 or ACOT1 or ACOT6 | 10092594, 9153233, 16103133, 16940157, 16103133, 16940157, 10578051, 16103133, 16940157, 16103133, 16940157, 16103133, 16940157, 16940157 Closed in the default model.
MAR00256 | (13Z)-octadecenoyl-CoA + H2O -> (13Z)-octadecenoic acid + CoA + H+ | cytosol | 3.1.2.2 | ACOT7 or ACOT2 or BAAT or ACOT4 or ACOT1 or ACOT6 | - Closed in the default model.
MAR00260 | cis-vaccenoyl-CoA + H2O -> cis-vaccenic acid + CoA + H+ | cytosol | 3.1.2.2 | ACOT7 or ACOT2 or BAAT or ACOT4 or ACOT1 or ACOT6 | - Closed in the default model.
MAR00264 | H2O + oleoyl-CoA -> CoA + H+ + oleate | cytosol | 3.1.2.2 | ACOT7 or ACOT2 or BAAT or ACOT4 or ACOT1 or ACOT6 | - Closed in the default model.
MAR00268 | (9E)-octadecenoyl-CoA + H2O -> CoA + elaidate + H+ | cytosol | 3.1.2.2 | ACOT7 or ACOT2 or BAAT or ACOT4 or ACOT1 or ACOT6 | - Closed in the default model.
MAR00272 | (7Z)-octadecenoyl-CoA + H2O -> (7Z)-octadecenoic acid + CoA + H+ | cytosol | 3.1.2.2 | ACOT7 or ACOT2 or BAAT or ACOT4 or ACOT1 or ACOT6 | - Closed in the default model.
MAR00276 | (6Z,9Z)-octadecadienoyl-CoA + H2O -> (6Z,9Z)-octadecadienoic acid + CoA + H+ | cytosol | 3.1.2.2 | ACOT7 or ACOT2 or BAAT or ACOT4 or ACOT1 or ACOT6 | - Closed in the default model.
MAR00280 | H2O + nonadecanoyl-CoA -> CoA + H+ + nonadecylic acid | cytosol | 3.1.2.2 | ACOT7 or ACOT2 or BAAT or ACOT4 or ACOT1 or ACOT6 | - Closed in the default model.
MAR00284 | eicosanoyl-CoA + H2O -> CoA + eicosanoate + H+ | cytosol | 3.1.2.2 | ACOT7 or ACOT2 or BAAT or ACOT4 or ACOT1 or ACOT6 | 10092594, 9153233, 16103133, 16940157, 16103133, 16940157, 10578051, 16103133, 16940157, 16103133, 16940157, 16103133, 16940157, 16940157 Closed in the default model.
MAR00290 | (13Z)-eicosenoyl-CoA + H2O -> (13Z)-eicosenoic acid + CoA + H+ | cytosol | 3.1.2.2 | ACOT7 or ACOT2 or BAAT or ACOT4 or ACOT1 or ACOT6 | - Closed in the default model.
MAR00294 | (11Z)-eicosenoyl-CoA + H2O -> cis-gondoic acid + CoA + H+ | cytosol | 3.1.2.2 | ACOT7 or ACOT2 or BAAT or ACOT4 or ACOT1 or ACOT6 | - Closed in the default model.
MAR00298 | 9-eicosenoyl-CoA + H2O -> 9-eicosenoic acid + CoA + H+ | cytosol | 3.1.2.2 | ACOT7 or ACOT2 or BAAT or ACOT4 or ACOT1 or ACOT6 | - Closed in the default model.
MAR00302 | (8Z,11Z)-eicosadienoyl-CoA + H2O -> 8,11-eicosadienoic acid + CoA + H+ | cytosol | 3.1.2.2 | ACOT7 or ACOT2 or BAAT or ACOT4 or ACOT1 or ACOT6 | - Closed in the default model.
MAR00306 | (5Z,8Z,11Z)-eicosatrienoyl-CoA + H2O -> CoA + H+ + mead acid | cytosol | 3.1.2.2 | ACOT7 or ACOT2 or BAAT or ACOT4 or ACOT1 or ACOT6 | - Closed in the default model.
MAR00310 | H2O + heneicosanoyl-CoA -> CoA + H+ + henicosanoic acid | cytosol | 3.1.2.2 | ACOT7 or ACOT2 or BAAT or ACOT4 or ACOT1 or ACOT6 | - Closed in the default model.
MAR00314 | docosanoyl-CoA + H2O -> behenic acid + CoA + H+ | cytosol | 3.1.2.2 | ACOT7 or ACOT2 or BAAT or ACOT4 or ACOT1 or ACOT6 | 10092594, 9153233, 16103133, 16940157, 16103133, 16940157, 10578051, 16103133, 16940157, 16103133, 16940157, 16103133, 16940157, 16940157 Closed in the default model.
MAR00320 | (13Z)-docosenoyl-CoA + H2O -> cis-erucic acid + CoA + H+ | cytosol | 3.1.2.2 | ACOT7 or ACOT2 or BAAT or ACOT4 or ACOT1 or ACOT6 | - Closed in the default model.
MAR00324 | (11Z)-docosenoyl-CoA + H2O -> cis-cetoleic acid + CoA + H+ | cytosol | 3.1.2.2 | ACOT7 or ACOT2 or BAAT or ACOT4 or ACOT1 or ACOT6 | - Closed in the default model.
MAR00328 | H2O + tricosanoyl-CoA -> CoA + H+ + tricosanoic acid | cytosol | 3.1.2.2 | ACOT7 or ACOT2 or BAAT or ACOT4 or ACOT1 or ACOT6 | - Closed in the default model.
MAR00332 | H2O + tetracosanoyl-CoA -> CoA + H+ + lignocerate | cytosol | 3.1.2.2 | ACOT7 or ACOT2 or BAAT or ACOT4 or ACOT1 or ACOT6 | 10092594, 9153233, 16103133, 16940157, 16103133, 16940157, 10578051, 16103133, 16940157, 16103133, 16940157, 16103133, 16940157, 16940157 Closed in the default model.
MAR00338 | (15Z)-tetracosenoyl-CoA + H2O -> CoA + H+ + nervonic acid | cytosol | 3.1.2.2 | ACOT7 or ACOT2 or BAAT or ACOT4 or ACOT1 or ACOT6 | - Closed in the default model.
MAR00342 | H2O + hexacosanoyl-CoA -> cerotic acid + CoA + H+ | cytosol | 3.1.2.2 | ACOT7 or ACOT2 or BAAT or ACOT4 or ACOT1 or ACOT6 | - Closed in the default model.
MAR00346 | H2O + hexacosenoyl-CoA -> CoA + H+ + ximenic acid | cytosol | 3.1.2.2 | ACOT7 or ACOT2 or BAAT or ACOT4 or ACOT1 or ACOT6 | - Closed in the default model.
MAR00350 | H2O + linolenoyl-CoA -> CoA + H+ + linolenate | cytosol | 3.1.2.2 | ACOT7 or ACOT2 or BAAT or ACOT4 or ACOT1 or ACOT6 | - Closed in the default model.
MAR00354 | (6Z,9Z,12Z,15Z)-octadecatetraenoyl-CoA + H2O -> CoA + H+ + stearidonic acid | cytosol | 3.1.2.2 | ACOT7 or ACOT2 or BAAT or ACOT4 or ACOT1 or ACOT6 | - Closed in the default model.
MAR00358 | (8Z,11Z,14Z,17Z)-eicosatetraenoyl-CoA + H2O -> CoA + H+ + omega-3-arachidonic acid | cytosol | 3.1.2.2 | ACOT7 or ACOT2 or BAAT or ACOT4 or ACOT1 or ACOT6 | - Closed in the default model.
MAR00362 | (5Z,8Z,11Z,14Z,17Z)-eicosapentaenoyl-CoA + H2O -> CoA + EPA + H+ | cytosol | 3.1.2.2 | ACOT7 or ACOT2 or BAAT or ACOT4 or ACOT1 or ACOT6 | - Closed in the default model.
MAR00366 | (7Z,10Z,13Z,16Z,19Z)-docosapentaenoyl-CoA + H2O -> CoA + DPA + H+ | cytosol | 3.1.2.2 | ACOT7 or ACOT2 or BAAT or ACOT4 or ACOT1 or ACOT6 | - Closed in the default model.
MAR00370 | (9Z,12Z,15Z,18Z,21Z)-tetracosapentaenoyl-CoA + H2O -> (9Z,12Z,15Z,18Z,21Z)-TPA + CoA + H+ | cytosol | 3.1.2.2 | ACOT7 or ACOT2 or BAAT or ACOT4 or ACOT1 or ACOT6 | - Closed in the default model.
MAR00374 | (6Z,9Z,12Z,15Z,18Z,21Z)-tetracosahexaenoyl-CoA + H2O -> (6Z,9Z,12Z,15Z,18Z,21Z)-THA + CoA + H+ | cytosol | 3.1.2.2 | ACOT7 or ACOT2 or BAAT or ACOT4 or ACOT1 or ACOT6 | - Closed in the default model.
MAR00378 | (4Z,7Z,10Z,13Z,16Z,19Z)-docosahexaenoyl-CoA + H2O -> CoA + DHA + H+ | cytosol | 3.1.2.2 | ACOT7 or ACOT2 or BAAT or ACOT4 or ACOT1 or ACOT6 | - Closed in the default model.
MAR00382 | (11Z,14Z,17Z)-eicosatrienoyl-CoA + H2O -> (11Z,14Z,17Z)-eicosatrienoic acid + CoA + H+ | cytosol | 3.1.2.2 | ACOT7 or ACOT2 or BAAT or ACOT4 or ACOT1 or ACOT6 | - Closed in the default model.
MAR00386 | 13,16,19-docosatrienoyl-CoA + H2O -> 13,16,19-docosatrienoic acid + CoA + H+ | cytosol | 3.1.2.2 | ACOT7 or ACOT2 or BAAT or ACOT4 or ACOT1 or ACOT6 | - Closed in the default model.
MAR00390 | 10,13,16,19-docosatetraenoyl-CoA + H2O -> 10,13,16,19-docosatetraenoic acid + CoA + H+ | cytosol | 3.1.2.2 | ACOT7 or ACOT2 or BAAT or ACOT4 or ACOT1 or ACOT6 | - Closed in the default model.
MAR00394 | 12,15,18,21-tetracosatetraenoyl-CoA + H2O -> 12,15,18,21-tetracosatetraenoic acid + CoA + H+ | cytosol | 3.1.2.2 | ACOT7 or ACOT2 or BAAT or ACOT4 or ACOT1 or ACOT6 | - Closed in the default model.
MAR00398 | H2O + linoleoyl-CoA -> CoA + H+ + linoleate | cytosol | 3.1.2.2 | ACOT7 or ACOT2 or BAAT or ACOT4 or ACOT1 or ACOT6 | - Closed in the default model.
MAR00402 | gamma-linolenoyl-CoA + H2O -> CoA + gamma-linolenate + H+ | cytosol | 3.1.2.2 | ACOT7 or ACOT2 or BAAT or ACOT4 or ACOT1 or ACOT6 | - Closed in the default model.
MAR00406 | dihomo-gamma-linolenoyl-CoA + H2O -> CoA + dihomo-gamma-linolenate + H+ | cytosol | 3.1.2.2 | ACOT7 or ACOT2 or BAAT or ACOT4 or ACOT1 or ACOT6 | - Closed in the default model.
MAR00410 | arachidonyl-CoA + H2O -> arachidonate + CoA + H+ | cytosol | 3.1.2.2 | ACOT7 or ACOT2 or BAAT or ACOT4 or ACOT1 or ACOT6 | - Closed in the default model.
MAR00414 | (7Z,10Z,13Z,16Z)-docosatetraenoyl-CoA + H2O -> adrenic acid + CoA + H+ | cytosol | 3.1.2.2 | ACOT7 or ACOT2 or BAAT or ACOT4 or ACOT1 or ACOT6 | - Closed in the default model.
MAR00418 | (9Z,12Z,15Z,18Z)-tetracosatetraenoyl-CoA + H2O -> (9Z,12Z,15Z,18Z)-TTA + CoA + H+ | cytosol | 3.1.2.2 | ACOT7 or ACOT2 or BAAT or ACOT4 or ACOT1 or ACOT6 | - Closed in the default model.
MAR00422 | (6Z,9Z,12Z,15Z,18Z)-tetracosapentaenoyl-CoA + H2O -> (6Z,9Z,12Z,15Z,18Z)-TPA + CoA + H+ | cytosol | 3.1.2.2 | ACOT7 or ACOT2 or BAAT or ACOT4 or ACOT1 or ACOT6 | - Closed in the default model.
MAR00426 | (4Z,7Z,10Z,13Z,16Z)-docosapentaenoyl-CoA + H2O -> (4Z,7Z,10Z,13Z,16Z)-DPA + CoA + H+ | cytosol | 3.1.2.2 | ACOT7 or ACOT2 or BAAT or ACOT4 or ACOT1 or ACOT6 | - Closed in the default model.
MAR00430 | (11Z,14Z)-eicosadienoyl-CoA + H2O -> (11Z,14Z)-eicosadienoic acid + CoA + H+ | cytosol | 3.1.2.2 | ACOT7 or ACOT2 or BAAT or ACOT4 or ACOT1 or ACOT6 | - Closed in the default model.
MAR00434 | (13Z,16Z)-docosadienoyl-CoA + H2O -> (13Z,16Z)-docosadienoic acid + CoA + H+ | cytosol | 3.1.2.2 | ACOT7 or ACOT2 or BAAT or ACOT4 or ACOT1 or ACOT6 | - Closed in the default model.
MAR00438 | 10,13,16-docosatrienoyl-CoA + H2O -> 10,13,16-docosatriynoic acid + CoA + H+ | cytosol | 3.1.2.2 | ACOT7 or ACOT2 or BAAT or ACOT4 or ACOT1 or ACOT6 | - Closed in the default model.
MAR03475 | acetyl-CoA + H2O -> acetate + CoA + H+ | peroxisome | 3.1.2.27 | ACOT8 | 10092594, 16756494
MAR03477 | formyl-CoA + H2O -> CoA + formate + H+ | cytosol | - | - | 9166898

Genes: ACOT7, ACOT2, ACOT9, BAAT, ACOT4, ACOT1, ACOT6, ACOT8